Cysteine Biosynthesis (SMP0396512)

Organism: Escherichia coli K-12
Category: Metabolite Pathway / Metabolic

Summary:
The pathway of cysteine biosynthesis is a two-step conversion starting from L-serine and yielding L-cysteine. L-serine biosynthesis is shown for context. L-cysteine can also be synthesized from sulfate derivatives. The process through L-serine involves a serine acetyltransferase that produces a O-acetylserine which reacts together with hydrogen sulfide through a cysteine synthase complex in order to produce L-cysteine and acetic acid. Hydrogen sulfide is produced from a sulfate. Sulfate reacts with sulfate adenylyltransferase to produce adenosine phosphosulfate. This compound in turn is phosphorylated through a adenylyl-sulfate kinase into a phosphoadenosine phosphosulfate which in turn reacts with a phosphoadenosine phosphosulfate reductase to produce a sulfite. The sulfite reacts with a sulfite reductase to produce the hydrogen sulfide. This pathway shows the second step of cysteine biosynthesis (at genetic level). Both cysteine synthase isozymes undergo the positive control by the cysteine-responsive transcription factor CysB. Only cysteine synthase A (CysK) forms a complex with serine acetyltransferase and it is the only cysteine synthase that is required for cell viability with cysteine-free medium. Cysteine synthases may also work as the sulfur scavenging systemfor sulfur starvation by taking sulfur off of L-cysteine.

References:
PMID 3017965, PMID 9278503, PMID 16738553, PMID 3518706, PMID 8706854, PMID 8905232, PMID 2997734, PMID 7610040, PMID 3309158, PMID 2108679, PMID 8041620, PMID 2188958, PMID 9205837, PMID 3062311, PMID 3290198, PMID 2550423, PMID 2670946, PMID 1316900